filtered-Reactions.tbl (DriesClose/Validation-PaRMMoSaHN): stellatic acid biosynthesis
Organism: an organism or community that the file does not name
3 reactions and 1 gene.

- Isopentenyldiphosphate + DMAPP <=> PPi + H+ + Geranyldiphosphate in the cytosol. Dimethylallyl-diphosphate:isopentenyl-diphosphate (EC 2.5.1.1), encoded by MAHDIM_05035.
- Isopentenyldiphosphate + Geranyldiphosphate => PPi + H+ + Farnesyldiphosphate in the cytosol. Geranyl-diphosphate:isopentenyl-diphosphate geranyltrans-transferase (EC 2.5.1.10), encoded by MAHDIM_05035.
- Isopentenyldiphosphate + Farnesyldiphosphate => PPi + H+ + Geranylgeranyl diphosphate in the cytosol. trans,trans-Farnesyl-diphosphate:isopentenyl-diphosphate farnesyltranstransferase (EC 2.5.1.29), encoded by MAHDIM_05035.